One subsystem of AGORA2 Streptococcus agalactiae GB00226, a genome-scale metabolic model of Streptococcus agalactiae GB00226, version 2.01: 6 reactions and 5 genes.

1. ATP:1D-Myo-Inositol-1, 3, 4, 6-Tetrakisphosphate 5-Phosphotransferase, EC 2.7.1.140
   ATP + myo-inositol 1,3,4,6-tetrakisphosphate(8-) → ADP + H+ + myo-inositol 1,3,4,5,6-pentakisphosphate(10-)  (cytosol)
   Genes: SAG0318_RS113340 or WP_000604238.1

2. myo-Inositol-hexakisphosphate 6-phosphohydrolase
   H2O + myo-inositol hexakisphosphate(12-) ⇌ myo-inositol 1,3,4,5,6-pentakisphosphate(10-) + phosphate  (cytosol)
   Genes: SAG0318_RS115550

3. Myo-Inositol 1-Phosphatase, EC 3.1.3.25
   H2O + 1D-myo-inositol 1-phosphate(2-) → myo-inositol + phosphate  (cytosol)
   Genes: SAG0318_RS118215

4. Myo-Inositol 3-Phosphatase, EC 3.1.3.25
   H2O + 1D-myo-inositol 3-phosphate(2-) → myo-inositol + phosphate  (cytosol)
   Genes: SAG0318_RS118215

5. Myo-Inositol 4-Phosphatase, EC 3.1.3.25
   H2O + 1D-myo-inositol 4-phosphate(2-) → myo-inositol + phosphate  (cytosol)
   Genes: SAG0318_RS118215

6. ATP:1-phosphatidyl-1D-myo-inositol-4-phosphate 5-phosphotransferase
   ATP + 1-phosphatidyl-1D-myo-inositol 4-phosphate(3-) ⇌ ADP + H+ + phosphatidylinositol 4,5-bisphosphate  (cytosol)
   Genes: QOR44_RS03075

Subsystem: Inositol phosphate metabolism